One subsystem of bin_169 (David-Lee86/min-com-choc), a genome-scale metabolic model of an organism or community that the file does not name: 8 reactions and 16 genes.

1. Malate dehydrogenase (ubiquinone 8 as acceptor)
   an electron-transfer quinone + (S)-malate <=> an electron-transfer quinol + oxaloacetate  (cytosol)
   Genes: (bin_169_contig74_61245_62789_-) or (bin_169_contig48_211035_211892_+) or (bin_169_contig48_210649_211038_+) or (bin_169_contig48_210164_210652_+)

2. succinate dehydrogenase (ubiquinone)
   an electron-transfer quinone + succinate <=> an electron-transfer quinol + fumarate  (cytosol)
   Genes: (bin_169_contig59_90562_93201_+) or (bin_169_contig41_12360_13076_+) or (bin_169_contig41_9760_10014_+) or (bin_169_contig41_10579_12345_+) or (bin_169_contig41_10040_10237_+)

3. (S)-Malate hydro-lyase
   (S)-malate <=> fumarate + H2O  (cytosol)
   Genes: (bin_169_contig59_86640_86912_-) or (bin_169_contig4_20777_22111_-) or (bin_169_contig59_86906_88282_-)

4. Citrate oxaloacetate-lyase ((pro-3S)-CH2COO- -> acetyl-CoA)
   acetyl-CoA + H2O + oxaloacetate => citrate + CoA + H+  (cytosol)
   Genes: (bin_169_contig41_8803_9216_-) or (bin_169_contig41_7934_8713_-)

5. citrate hydro-lyase
   citrate <=> cis-aconitate + H2O  (cytosol)

6. cis-aconitate hydratase
   cis-aconitate + H2O <=> D-threo-isocitrate  (cytosol)

7. IDH (ambiguous)
   D-threo-isocitrate + NADP+ <=> 2-oxoglutarate + CO2 + NADPH  (cytosol)
   Genes: bin_169_contig59_50280_51530_+

8. PEP carboxylase
   phosphoenolpyruvate + hydrogencarbonate => phosphate + oxaloacetate  (cytosol)
   Genes: bin_169_contig6_102165_104816_-

Genes: bin_169_contig74_61245_62789_-, bin_169_contig48_211035_211892_+, bin_169_contig48_210649_211038_+, bin_169_contig48_210164_210652_+, bin_169_contig59_50280_51530_+, bin_169_contig41_8803_9216_-, bin_169_contig41_7934_8713_-, bin_169_contig59_90562_93201_+, bin_169_contig41_12360_13076_+, bin_169_contig41_9760_10014_+, bin_169_contig41_10579_12345_+, bin_169_contig41_10040_10237_+, bin_169_contig6_102165_104816_-, bin_169_contig59_86640_86912_-, bin_169_contig4_20777_22111_-, bin_169_contig59_86906_88282_-

Subsystem: partial TCA cycle (obligate autotrophs)